Lysine biosynthesis in an organism or community that the file does not name
Subsystem of P3_A8 (Mvgnu/glyclact), a genome-scale metabolic model of an organism or community that the file does not name. It holds 3 reactions and 3 genes.
The model file names no subsystems; reactions are grouped by the subsystem or pathway that their identifiers have in BiGG, VMH, KEGG or MetaCyc, so a group may be only a fragment of its pathway.

1. L-2,3,4,5-tetrahydrodipicolinate N2-acetyltransferase, EC 2.3.1.-, 2.3.1.89
   Acetyl-CoA + H2O + 2,3,4,5-Tetrahydrodipicolinate ⇌ CoA + N-Acetyl-L-2-amino-6-oxopimelate  (cytosol)
   Genes: LAMEPOGC_05455

2. E N-acetyl-L,L-diaminopimelate aminotransferase, EC 2.6.1.-
   L-Glutamate + N-Acetyl-L-2-amino-6-oxopimelate ⇌ 2-Oxoglutarate + N6-Acetyl-LL-2,6-diaminoheptanedioate  (cytosol)
   Genes: LAMEPOGC_00946

3. N-acetyl-L,L-diaminopimelate deacetylase, EC 3.5.1.47
   H2O + N6-Acetyl-LL-2,6-diaminoheptanedioate ⇌ LL-2,6-Diaminoheptanedioate + Acetate  (cytosol)
   Genes: LAMEPOGC_02556

Genes: LAMEPOGC_00946, LAMEPOGC_02556, LAMEPOGC_05455